Pathway: Biosynthesis of siderophore group nonribosomal peptides - Pseudomonas aeruginosa PAO581
KEGG pathway paeo01053
Organism: Pseudomonas aeruginosa PAO581 (Prokaryotes > Bacteria > other Gammaproteobacteria > Pseudomonas)
Genes are placed on KEGG's reference pathway by orthology. The organism may not use every step.
Class: Metabolism > Metabolism of terpenoids and polyketides

Reactions:
Chorismate <=> Isochorismate (R01717, EC 5.4.4.2). Catalysed by salicylate biosynthesis isochorismate synthase: M801_4229.
2,3-Dihydroxybenzoate => Enterochelin. 6 ATP + 3 2,3-Dihydroxybenzoate + 3 L-Serine <=> Enterochelin + 6 AMP + 6 Diphosphate (R07644, EC 6.3.2.14). Catalysed by enterobactin synthetase component D / holo-[acyl-carrier protein] synthase: M801_1202.
Isochorismate => Salicylate. Isochorismate <=> Salicylate + Pyruvate (R06602, EC 4.2.99.21). Catalysed by isochorismate pyruvate lyase: pchB (M801_4228).

Other genes on the map:
M801_4226: AMP-binding enzyme family protein [K12238; EC 6.2.1.61]
M801_4224: amino acid adenylation domain protein [K12239; EC 6.2.1.69]
M801_4223: amino acid adenylation domain protein [K12240; EC 6.2.1.69]
M801_4222: thiazolinyl imide reductase family protein [K12241]
